GCA_000026225.1 (dienerlab/2026_strain_course): Reactions with no subsystem (part 3 of 3)
Organism: an organism or community that the file does not name
358 reactions and 339 genes.

238. LPS heptose kinase II (LPS core synthesis) (rxn08709_c0)
   ATP + heptosyl-phospho-heptosyl-heptosyl-kdo2-lipidA → H+ + ADP + phospho-heptosyl-phospho-heptosyl-heptosyl-kdo2-lipidA  (cytosol)

239. 3-deoxy-D-manno-octulosonic acid transferase III (LPS core biosynthesis) (rxn08954_c0)
   CMP-KDO + phospho-heptosyl-phospho-heptosyl-heptosyl-kdo2-lipidA → H+ + CMP + kdo-phospho-heptosyl-phospho-heptosyl-heptosyl-kdo2-lipidA  (cytosol)

240. rhamnosyltransferase I (LPS core biosynthesis) (rxn09225_c0)
   4 H+ + kdo-phospho-heptosyl-phospho-heptosyl-heptosyl-kdo2-lipidA + dTDP-rhamnose → dTDP + inner core oligosaccharide lipid A  (cytosol)

241. glucosyltransferase I (LPS core synthesis) (rxn08618_c0)
   UDP-glucose + inner core oligosaccharide lipid A → 4 H+ + UDP + glucosyl-inner core oligosaccharide lipid A  (cytosol)

242. galactosyltransferase I (LPS core synthesis) (rxn08583_c0)
   UDP-glucose + glucosyl-inner core oligosaccharide lipid A ⇌ UDP + galactosyl-glucosyl-inner core oligosaccharide lipid A  (cytosol)

243. glucosyltransferase II (LPS core synthesis) (rxn08619_c0)
   UDP-glucose + galactosyl-glucosyl-inner core oligosaccharide lipid A ⇌ UDP + glucosyl-galactosyl-glucosyl-inner core oligosaccharide lipid A  (cytosol)

244. glucosyltransferase III (LPS core synthesis) (rxn08620_c0)
   UDP-glucose + glucosyl-galactosyl-glucosyl-inner core oligosaccharide lipid A ⇌ UDP + glucosyl-glucosyl-galactosyl-glucosyl-inner core oligosaccharide lipid A  (cytosol)

245. heptosyltransferase IV (LPS core synthesis) (rxn08713_c0)
   ADP-L-glycero-D-manno-heptose + glucosyl-glucosyl-galactosyl-glucosyl-inner core oligosaccharide lipid A ⇌ ADP + core oligosaccharide lipid A  (cytosol)

246. heptosyltransferase I (LPS core synthesis) (rxn08710_c0), EC 2.4.-.-
   ADP-L-glycero-D-manno-heptose + kdo2-lipid a → ADP + heptosyl-kdo2-lipidA  (cytosol)

247. magnesium (Mg+2) transport in/out via proton antiport (periplasm) (rxn08921_c0)
   2 H+ [cytosol] + Mg [extracellular space] ⇌ 2 H+ [extracellular space] + Mg [cytosol]

248. R03634 (rxn15418_c0), EC 3.2.1.22
   H2O + Stachyose → alpha-D-Galactose + Melitose  (cytosol)

249. Raffinose galactohydrolase (rxn15141_c0), EC 3.2.1.22
   H2O + Melitose → Sucrose + alpha-D-Galactose  (cytosol)

250. sucrose transport in via proton symport (rxn09658_c0)
   H+ [extracellular space] + Sucrose [extracellular space] ⇌ H+ [cytosol] + Sucrose [cytosol]

251. D-Galactose:NAD+ 1-oxidoreductase (rxn15125_c0), EC 1.1.1.48
   NAD + alpha-D-Galactose ⇌ H+ + NADH + D-Galactono-1,4-lactone  (cytosol)

252. dTDP-6-deoxy-L-mannose:NADP+ 4-oxidoreductase (3,5-epimerizing) (rxn15874_c0), EC 1.1.1.-
   NADP + dTDP-rhamnose ⇌ H+ + NADPH + dTDP-4-oxo-6-deoxy-D-glucose  (cytosol)

253. cytochrome c oxidase Complex IV (rxn35347_c0), EC 7.1.1.9
   8 H+ [cytosol] + O2 [cytosol] + 4 Cytochrome c2+ [cytosol] → 2 H2O [cytosol] + 4 Cytochrome c3+ [cytosol] + 4 H+ [extracellular space]

254. folate ABC transporter (rxn90019_c0)
   H2O [cytosol] + ATP [cytosol] + Folate [extracellular space] → Phosphate [cytosol] + H+ [cytosol] + ADP [cytosol] + Folate [cytosol]

255. (S)-dihydroorotate:NAD+ oxidoreductase (rxn01361_c0), EC 1.3.1.14
   NAD + S-Dihydroorotate → H+ + NADH + Orotate  (cytosol)

256. Glutaryl-CoA:(acceptor) 2,3-oxidoreductase (decarboxylating) (rxn01802_c0), EC 1.3.8.6
   H+ + FAD + Glutaryl-CoA → CO2 + FADH2 + Crotonyl-CoA  (cytosol)

257. Branched-chain acyl-CoA dehydrogenase (rxn02270_c0), EC 1.3.8.5
   H+ + FAD + 2-Methylbutyryl-CoA ⇌ FADH2 + Tiglyl-CoA  (cytosol)

258. AMP,sulfite:thioredoxin-disulfide oxidoreductase(adenosine-5'-phosphosulfate-forming) (rxn05256_c0), EC 1.8.4.10
   APS + trdrd → H+ + AMP + Sulfite + trdox  (cytosol)

259. 3-hydroxy-2-methylbutyryl-CoA-dehydrogenase (rxn13419_c0), EC 1.1.1.178
   NAD + 3-Hydroxy-2-methyl-butyryl-CoA ⇌ 2 H+ + NADH + 2-Methylacetoacetyl-CoA  (cytosol)

260. Hydrogen:NAD+ oxidoreductase (rxn05887_c0), EC 1.12.1.2
   NAD + H2 ⇌ H+ + NADH  (cytosol)

261. Acetamide amidohydrolase (rxn00231_c0), EC 3.5.1.4
   H2O + Acetamide → NH3 + Acetate  (cytosol)

262. Z-farnesyl diphosphate synthase (rxn14126_c0), EC 2.5.1.68
   H+ + Isopentenyldiphosphate + Geranyldiphosphate → PPi + (2Z,6E)-Farnesyl diphosphate  (cytosol)

263. (3S)-citramalyl-CoA hydro-lyase (itaconyl-CoA-forming) (rxn01805_c0), EC 4.2.1.56
   L-Citramalyl-CoA ⇌ H2O + Itaconyl-CoA  (cytosol)

264. protocatechuate 2,3-dioxygenase (rxn21189_c0)
   O2 + Protocatechuate → H+ + (2E,4Z)-2-hydroxy-5-carboxymuconate-6-semialdehyde  (cytosol)

265. 5-carboxy-2-hydroxymuconate-6-semialdehyde decarboxylase (rxn21190_c0)
   H+ + (2E,4Z)-2-hydroxy-5-carboxymuconate-6-semialdehyde → CO2 + 2-Hydroxymuconic semialdehyde  (cytosol)

266. 2-hydroxymuconate-semialdehyde formylhydrolase (rxn01896_c0), EC 3.7.1.9
   H2O + 2-Hydroxymuconic semialdehyde → H+ + Formate + Oxopent-4-enoate  (cytosol)

267. formate transport in via proton symport (rxn05559_c0)
   H+ [extracellular space] + Formate [extracellular space] ⇌ H+ [cytosol] + Formate [cytosol]

268. 2-oxopent-4-enoate hydratase (rxn01893_c0), EC 4.2.1.80
   H2O + Oxopent-4-enoate → 4-Hydroxy-2-oxovalerate  (cytosol)

269. 6-Lactoyl-5,6,7,8-tetrahydropterin:NADP+ 2'-oxidoreductase (rxn02985_c0), EC 1.1.1.153
   NADP + 6-Lactoyl-5,6,7,8-tetrahydropterin ⇌ H+ + NADPH + 6-Pyruvoyltetrahydropterin  (cytosol)

270. Oxalate transport via proton symport (rxn12615_c0)
   2 H+ [extracellular space] + Oxalate [extracellular space] ⇌ 2 H+ [cytosol] + Oxalate [cytosol]

271. 3-hydroxypropanoate:NAD+ oxidoreductase (rxn01174_c0), EC 1.1.1.59
   NAD + Hydracrylic acid ⇌ H+ + NADH + 3-Oxopropanoate  (cytosol)

272. L-Arabitol transport via proton symport (rxn12623_c0)
   H+ [extracellular space] + L-Lyxitol [extracellular space] ⇌ H+ [cytosol] + L-Lyxitol [cytosol]

273. acyl-CoA oxidase (octadecanoyl-CoA), peroxisomal (rxn09475_c0), EC 1.3.3.6
   H+ + O2 + strcoa → H2O2 + (2E)-Octadecenoyl-CoA  (cytosol)

274. acyl-CoA oxidase (hexadecanoyl-CoA), peroxisomal (rxn09476_c0), EC 1.3.3.6
   O2 + Palmitoyl-CoA → H2O2 + (2E)-Hexadecenoyl-CoA  (cytosol)

275. acyl-CoA oxidase (dodecanoyl-CoA), peroxisomal (rxn09478_c0), EC 1.3.3.6
   O2 + Lauroyl-CoA → H2O2 + (2E)-Dodecenoyl-CoA  (cytosol)

276. NAD transport, nuclear through pores (rxn13361_c0)
   NAD [extracellular space] ⇌ NAD [cytosol]

277. TRANS-RXNAVI-26716.ce (rxn29736_c0)
   GTP [cytosol] + H+ [extracellular space] → H+ [cytosol] + GTP [extracellular space]

278. trehalose transport in via proton symporter (rxn09655_c0)
   TRHL [extracellular space] + H+ [extracellular space] ⇌ H+ [cytosol] + TRHL [cytosol]

279. Lactose transport via proton symport (periplasm) (rxn08781_c0)
   H+ [extracellular space] + LACT [extracellular space] ⇌ H+ [cytosol] + LACT [cytosol]

280. Transport of N-acetylglucosamine, extracellular (rxn12630_c0)
   H+ [extracellular space] + N-Acetyl-D-glucosamine [extracellular space] ⇌ H+ [cytosol] + N-Acetyl-D-glucosamine [cytosol]

281. N-acetyl-D-glucosamine 2-epimerase (rxn00897_c0), EC 5.1.3.8
   N-Acetyl-D-glucosamine ⇌ N-Acetyl-D-mannosamine  (cytosol)

282. 3-(indol-3-yl)pyruvate carboxy-lyase [(2-indol-3-yl)acetaldehyde-forming] (rxn01450_c0), EC 4.1.1.43
   H+ + Indolepyruvate → CO2 + Indoleacetaldehyde  (cytosol)

283. Heme transport via ABC system (rxn05148_c0)
   H2O [cytosol] + ATP [cytosol] + Heme [extracellular space] → Phosphate [cytosol] + H+ [cytosol] + ADP [cytosol] + Heme [cytosol]
   Genes: CU928158_2_1565 or CU928158_2_3363 or CU928158_2_905

284. heme-transporting ATPase (rxn09115_c0), EC 3.6.3.41
   H2O [cytosol] + ATP [cytosol] + Heme [cytosol] → Phosphate [cytosol] + H+ [cytosol] + ADP [cytosol] + Heme [extracellular space]
   Genes: CU928158_2_1565 or CU928158_2_3363 or CU928158_2_905

285. zinc transport via ABC system (rxn05150_c0), EC 3.A.1.15.-, 7.2.2.s
   H2O [cytosol] + ATP [cytosol] + Zn2+ [extracellular space] → Phosphate [cytosol] + H+ [cytosol] + ADP [cytosol] + Zn2+ [cytosol]
   Genes: CU928158_2_3000 or CU928158_2_3272 or CU928158_2_492

286. Zn2+-exporting ATPase (rxn09388_c0), EC 3.6.3.5, 7.2.2.j
   H2O [cytosol] + ATP [cytosol] + Zn2+ [cytosol] → Phosphate [cytosol] + H+ [cytosol] + ADP [cytosol] + Zn2+ [extracellular space]
   Genes: CU928158_2_3000 or CU928158_2_3272 or CU928158_2_492

287. zinc (Zn+2) transport out via proton antiport (periplasm) (rxn09389_c0)
   Zn2+ [cytosol] + 2 H+ [extracellular space] ⇌ 2 H+ [cytosol] + Zn2+ [extracellular space]
   Genes: CU928158_2_2053 or CU928158_2_2054 or CU928158_2_2129 or CU928158_2_2405 or CU928158_2_3086 or CU928158_2_650 or CU928158_2_715

288. ATP phosphohydrolase (polar-amino-acid-importing) (rxn05151_c0), EC 3.6.3.21
   H2O [cytosol] + ATP [cytosol] + L-Lysine [extracellular space] → Phosphate [cytosol] + H+ [cytosol] + ADP [cytosol] + L-Lysine [cytosol]
   Genes: CU928158_2_1096 or CU928158_2_2325 or CU928158_2_2672 or CU928158_2_3092 or CU928158_2_790 or CU928158_2_791 or CU928158_2_792 or CU928158_2_793 or CU928158_2_794 or CU928158_2_886 or CU928158_2_938

289. L-lysine transport out via proton antiport reversible (rxn05305_c0)
   L-Lysine [cytosol] + H+ [extracellular space] → H+ [cytosol] + L-Lysine [extracellular space]
   Genes: CU928158_2_127 or CU928158_2_1342 or CU928158_2_1365 or CU928158_2_2129 or CU928158_2_2404 or CU928158_2_2492 or CU928158_2_3519 or CU928158_2_380 or CU928158_2_4037 or CU928158_2_949

290. Lysine transporter (rxn08854_c0)
   L-Lysine [extracellular space] + H+ [extracellular space] ⇌ H+ [cytosol] + L-Lysine [cytosol]
   Genes: CU928158_2_127 or CU928158_2_1342 or CU928158_2_1365 or CU928158_2_2129 or CU928158_2_2404 or CU928158_2_2492 or CU928158_2_3519 or CU928158_2_380 or CU928158_2_4037 or CU928158_2_949

291. ATP phosphohydrolase (polar-amino-acid-importing) (rxn05154_c0), EC 3.6.3.21, 3.A.1.3.-
   H2O [cytosol] + ATP [cytosol] + L-Arginine [extracellular space] → Phosphate [cytosol] + H+ [cytosol] + ADP [cytosol] + L-Arginine [cytosol]
   Genes: CU928158_2_1096 or CU928158_2_2325 or CU928158_2_2672 or CU928158_2_3092 or CU928158_2_790 or CU928158_2_791 or CU928158_2_792 or CU928158_2_793 or CU928158_2_794 or CU928158_2_886 or CU928158_2_938

292. Arginine symporter (rxn05303_c0)
   L-Arginine [extracellular space] + H+ [extracellular space] ⇌ H+ [cytosol] + L-Arginine [cytosol]
   Genes: CU928158_2_127 or CU928158_2_1342 or CU928158_2_1365 or CU928158_2_2129 or CU928158_2_2297 or CU928158_2_2404 or CU928158_2_2492 or CU928158_2_3519 or CU928158_2_380 or CU928158_2_4037 or CU928158_2_4098

293. L-arginine transport out via proton antiport (cytoplasm to periplasm) (rxn08154_c0)
   L-Arginine [cytosol] + H+ [extracellular space] → H+ [cytosol] + L-Arginine [extracellular space]
   Genes: CU928158_2_127 or CU928158_2_1342 or CU928158_2_1365 or CU928158_2_2129 or CU928158_2_2297 or CU928158_2_2404 or CU928158_2_2492 or CU928158_2_3519 or CU928158_2_380 or CU928158_2_4037 or CU928158_2_4098

294. ATP phosphohydrolase (polar-amino-acid-importing) (rxn05155_c0), EC 3.6.3.21, 7.4.2.1
   H2O [cytosol] + ATP [cytosol] + L-Glutamine [extracellular space] → Phosphate [cytosol] + H+ [cytosol] + ADP [cytosol] + L-Glutamine [cytosol]
   Genes: CU928158_2_1096 or CU928158_2_2322 or CU928158_2_2325 or CU928158_2_2672 or CU928158_2_3089 or CU928158_2_3092 or CU928158_2_794 or CU928158_2_886

295. Na+ Glutamine symporter (rxn05216_c0)
   L-Glutamine [extracellular space] + Na+ [extracellular space] ⇌ L-Glutamine [cytosol] + Na+ [cytosol]
   Genes: CU928158_2_1452 or CU928158_2_1758 or CU928158_2_6

296. L-glutamine reversible transport via proton symport (rxn09678_c0)
   L-Glutamine [extracellular space] + H+ [extracellular space] ⇌ H+ [cytosol] + L-Glutamine [cytosol]
   Genes: CU928158_2_1452 or CU928158_2_1758 or CU928158_2_6

297. L-glutamine transport in via proton antiport (vacuolar) (rxn13301_c0)
   L-Glutamine [cytosol] + H+ [extracellular space] → H+ [cytosol] + L-Glutamine [extracellular space]
   Genes: CU928158_2_1452 or CU928158_2_1758 or CU928158_2_6

298. ornithine transport via ABC system (rxn05156_c0), EC 3.6.3.21
   H2O [cytosol] + ATP [cytosol] + Ornithine [extracellular space] → Phosphate [cytosol] + H+ [cytosol] + ADP [cytosol] + Ornithine [cytosol]
   Genes: CU928158_2_1096 or CU928158_2_2325 or CU928158_2_2672 or CU928158_2_3092 or CU928158_2_790 or CU928158_2_791 or CU928158_2_792 or CU928158_2_793 or CU928158_2_794 or CU928158_2_886 or CU928158_2_938

299. Arginine permease (rxn05628_c0)
   Ornithine [extracellular space] + H+ [extracellular space] ⇌ H+ [cytosol] + Ornithine [cytosol]
   Genes: CU928158_2_1342

300. ornithine mitochondrial transport via proton antiport (rxn09731_c0)
   Ornithine [cytosol] + H+ [extracellular space] → H+ [cytosol] + Ornithine [extracellular space]
   Genes: CU928158_2_1342

301. monosaccharide-transporting ATPase (rxn05160_c0), EC 3.6.3.17
   H2O [cytosol] + ATP [cytosol] + D-Ribose [extracellular space] → Phosphate [cytosol] + H+ [cytosol] + ADP [cytosol] + D-Ribose [cytosol]
   Genes: CU928158_2_1047 or CU928158_2_1472 or CU928158_2_2122 or CU928158_2_2393 or CU928158_2_2394 or CU928158_2_312 or CU928158_2_313 or CU928158_2_3831 or CU928158_2_3832 or CU928158_2_3833 or CU928158_2_4052 or CU928158_2_4076

302. D-ribose transport out via ABC system (rxn05644_c0), EC 3.A.1.2.-
   H2O [cytosol] + ATP [cytosol] + D-Ribose [cytosol] → Phosphate [cytosol] + H+ [cytosol] + ADP [cytosol] + D-Ribose [extracellular space]
   Genes: CU928158_2_1047 or CU928158_2_1472 or CU928158_2_2122 or CU928158_2_2393 or CU928158_2_2394 or CU928158_2_312 or CU928158_2_313 or CU928158_2_3831 or CU928158_2_3832 or CU928158_2_3833 or CU928158_2_4052 or CU928158_2_4076

303. nonpolar-amino-acid-transporting ATPase (rxn05161_c0), EC 3.6.3.22
   H2O [cytosol] + ATP [cytosol] + L-Leucine [extracellular space] → Phosphate [cytosol] + H+ [cytosol] + ADP [cytosol] + L-Leucine [cytosol]
   Genes: CU928158_2_3257 or CU928158_2_3258 or CU928158_2_3259 or CU928158_2_3260 or CU928158_2_3261 or CU928158_2_3263

304. L-leucine transport in via sodium symport (rxn05240_c0)
   L-Leucine [extracellular space] + Na+ [extracellular space] ⇌ L-Leucine [cytosol] + Na+ [cytosol]
   Genes: CU928158_2_1717 or CU928158_2_2129 or CU928158_2_2404

305. Branched chain amino acid:H+ symporter (Leucine) (rxn05243_c0)
   L-Leucine [extracellular space] + H+ [extracellular space] ⇌ H+ [cytosol] + L-Leucine [cytosol]
   Genes: CU928158_2_1717 or CU928158_2_2129 or CU928158_2_2404

306. L-leucine transport in via proton antiport (vacuolar) (rxn13339_c0)
   L-Leucine [cytosol] + H+ [extracellular space] → H+ [cytosol] + L-Leucine [extracellular space]
   Genes: CU928158_2_1717 or CU928158_2_2129 or CU928158_2_2404

307. putrescine transport via ABC system (rxn05163_c0), EC 3.6.3.31
   H2O [cytosol] + ATP [cytosol] + Putrescine [extracellular space] → Phosphate [cytosol] + H+ [cytosol] + ADP [cytosol] + Putrescine [cytosol]
   Genes: CU928158_2_1202 or CU928158_2_1203 or CU928158_2_1204 or CU928158_2_1205 or CU928158_2_1425 or CU928158_2_3252 or CU928158_2_3899 or CU928158_2_929

308. putrescine transport in via proton antiport, irreversible (rxn13392_c0)
   Putrescine [cytosol] + H+ [extracellular space] → H+ [cytosol] + Putrescine [extracellular space]
   Genes: CU928158_2_1987 or CU928158_2_2297

309. Transport of putrescine, extracellular (rxn05687_c0)
   Putrescine [extracellular space] + H+ [extracellular space] → H+ [cytosol] + Putrescine [cytosol]
   Genes: CU928158_2_1987 or CU928158_2_2297

310. ATP phosphohydrolase (polar-amino-acid-importing) (rxn05164_c0), EC 3.6.3.21
   H2O [cytosol] + ATP [cytosol] + L-Histidine [extracellular space] → Phosphate [cytosol] + H+ [cytosol] + ADP [cytosol] + L-Histidine [cytosol]
   Genes: CU928158_2_2672 or CU928158_2_3089 or CU928158_2_3090 or CU928158_2_363 or CU928158_2_364 or CU928158_2_790 or CU928158_2_791 or CU928158_2_792 or CU928158_2_793

311. HISt2 (rxn05299_c0)
   L-Histidine [extracellular space] + H+ [extracellular space] ⇌ H+ [cytosol] + L-Histidine [cytosol]
   Genes: CU928158_2_127 or CU928158_2_1342 or CU928158_2_1365 or CU928158_2_1397 or CU928158_2_2129 or CU928158_2_2404 or CU928158_2_2492 or CU928158_2_3519 or CU928158_2_380 or CU928158_2_4037

312. L-histidine transport in via proton antiport (vacuolar) (rxn13314_c0)
   L-Histidine [cytosol] + H+ [extracellular space] → H+ [cytosol] + L-Histidine [extracellular space]
   Genes: CU928158_2_127 or CU928158_2_1342 or CU928158_2_1365 or CU928158_2_1397 or CU928158_2_2129 or CU928158_2_2404 or CU928158_2_2492 or CU928158_2_3519 or CU928158_2_380 or CU928158_2_4037

313. Cobalt-ABC transport (rxn05166_c0)
   H2O [cytosol] + ATP [cytosol] + Co2+ [extracellular space] → Phosphate [cytosol] + H+ [cytosol] + ADP [cytosol] + Co2+ [cytosol]
   Genes: CU928158_2_2437 or CU928158_2_2438 or CU928158_2_3272 or CU928158_2_492 or CU928158_2_983

314. Cobalt (Co+2) ABC transporter (periplasm) (rxn08239_c0)
   H2O [cytosol] + ATP [cytosol] + Co2+ [cytosol] → Phosphate [cytosol] + H+ [cytosol] + ADP [cytosol] + Co2+ [extracellular space]
   Genes: CU928158_2_2437 or CU928158_2_2438 or CU928158_2_3272 or CU928158_2_492 or CU928158_2_983

315. cobalt (Co+2) transport out via proton antiport (periplasm) (rxn08240_c0)
   Co2+ [cytosol] + 2 H+ [extracellular space] ⇌ 2 H+ [cytosol] + Co2+ [extracellular space]
   Genes: CU928158_2_2080 or CU928158_2_2129 or CU928158_2_2405 or CU928158_2_2837 or CU928158_2_3766 or CU928158_2_715

316. ATP phosphohydrolase (polar-amino-acid-importing) (rxn05169_c0), EC 3.6.3.21
   H2O [cytosol] + ATP [cytosol] + L-Threonine [extracellular space] → Phosphate [cytosol] + H+ [cytosol] + ADP [cytosol] + L-Threonine [cytosol]
   Genes: CU928158_2_1096 or CU928158_2_2325 or CU928158_2_2672 or CU928158_2_3089 or CU928158_2_3090 or CU928158_2_3091 or CU928158_2_3092 or CU928158_2_3257 or CU928158_2_3258 or CU928158_2_3259 or CU928158_2_3260 or CU928158_2_3261 or CU928158_2_794 or CU928158_2_886

317. THRt2 (rxn05300_c0)
   L-Threonine [extracellular space] + H+ [extracellular space] ⇌ H+ [cytosol] + L-Threonine [cytosol]
   Genes: CU928158_2_127 or CU928158_2_2404 or CU928158_2_247 or CU928158_2_2492 or CU928158_2_2900 or CU928158_2_3491 or CU928158_2_3519 or CU928158_2_4037 or CU928158_2_890

318. L-threonine efflux transport via proton antiport (periplasm) (rxn09304_c0)
   L-Threonine [cytosol] + H+ [extracellular space] → H+ [cytosol] + L-Threonine [extracellular space]
   Genes: CU928158_2_127 or CU928158_2_2404 or CU928158_2_247 or CU928158_2_2492 or CU928158_2_2900 or CU928158_2_3491 or CU928158_2_3519 or CU928158_2_4037 or CU928158_2_890

319. L-threonine  via sodium symport (periplasm) (rxn09306_c0)
   L-Threonine [extracellular space] + Na+ [extracellular space] ⇌ L-Threonine [cytosol] + Na+ [cytosol]
   Genes: CU928158_2_127 or CU928158_2_2404 or CU928158_2_247 or CU928158_2_2492 or CU928158_2_2900 or CU928158_2_3491 or CU928158_2_3519 or CU928158_2_4037 or CU928158_2_890

320. transport of l-threonine [cytosol-extraorganism](secondary antiport) (rxn12456_c0)
   L-Threonine [cytosol] + H+ [extracellular space] ⇌ H+ [cytosol] + L-Threonine [periplasm]
   Genes: CU928158_2_127 or CU928158_2_2404 or CU928158_2_247 or CU928158_2_2492 or CU928158_2_2900 or CU928158_2_3491 or CU928158_2_3519 or CU928158_2_4037 or CU928158_2_890

321. L-arabinose transport via ABC system (rxn05173_c0)
   H2O [cytosol] + ATP [cytosol] + L-Arabinose [extracellular space] → Phosphate [cytosol] + H+ [cytosol] + ADP [cytosol] + L-Arabinose [cytosol]
   Genes: CU928158_2_1046 or CU928158_2_1047 or CU928158_2_1048 or CU928158_2_1205 or CU928158_2_1472 or CU928158_2_2122 or CU928158_2_312 or CU928158_2_3831 or CU928158_2_4052 or CU928158_2_4075 or CU928158_2_4077 or CU928158_2_4078

322. L-arabinose transport via proton symport (rxn05500_c0)
   L-Arabinose [extracellular space] + H+ [extracellular space] ⇌ H+ [cytosol] + L-Arabinose [cytosol]
   Genes: CU928158_2_1451 or CU928158_2_1457 or CU928158_2_2055 or CU928158_2_2144 or CU928158_2_2377 or CU928158_2_2737 or CU928158_2_3277 or CU928158_2_3333 or CU928158_2_3586 or CU928158_2_3894 or CU928158_2_3943 or CU928158_2_778 or CU928158_2_81 or CU928158_2_845

323. L-arabinose transport via proton antiport (periplasm) (rxn08141_c0)
   L-Arabinose [cytosol] + H+ [extracellular space] → H+ [cytosol] + L-Arabinose [extracellular space]
   Genes: CU928158_2_1451 or CU928158_2_1457 or CU928158_2_2055 or CU928158_2_2144 or CU928158_2_2377 or CU928158_2_2737 or CU928158_2_3277 or CU928158_2_3333 or CU928158_2_3586 or CU928158_2_3894 or CU928158_2_3943 or CU928158_2_778 or CU928158_2_81 or CU928158_2_845

324. nickel transport via ABC system (rxn05174_c0), EC 3.6.3.24, 7.2.2.i
   H2O [cytosol] + ATP [cytosol] + Ni2+ [extracellular space] → Phosphate [cytosol] + H+ [cytosol] + ADP [cytosol] + Ni2+ [cytosol]
   Genes: CU928158_2_2154 or CU928158_2_2155 or CU928158_2_2437 or CU928158_2_2438 or CU928158_2_3272 or CU928158_2_492 or CU928158_2_983

325. Nickle (Ni+2) ABC transporter (periplasm) (rxn08989_c0)
   H2O [cytosol] + ATP [cytosol] + Ni2+ [cytosol] → Phosphate [cytosol] + H+ [cytosol] + ADP [cytosol] + Ni2+ [extracellular space]
   Genes: CU928158_2_2154 or CU928158_2_2155 or CU928158_2_2437 or CU928158_2_2438 or CU928158_2_3272 or CU928158_2_492 or CU928158_2_983

326. nickle (Ni+2) transport out via proton antiport (periplasm) (rxn08990_c0)
   Ni2+ [cytosol] + 2 H+ [extracellular space] ⇌ 2 H+ [cytosol] + Ni2+ [extracellular space]
   Genes: CU928158_2_2080 or CU928158_2_2129 or CU928158_2_2405 or CU928158_2_715

327. spermidine transport via ABC system (rxn05175_c0), EC 3.6.3.31
   H2O [cytosol] + ATP [cytosol] + Spermidine [extracellular space] → Phosphate [cytosol] + H+ [cytosol] + ADP [cytosol] + Spermidine [cytosol]
   Genes: CU928158_2_1202 or CU928158_2_1203 or CU928158_2_1204 or CU928158_2_1205 or CU928158_2_1424 or CU928158_2_1425 or CU928158_2_3252 or CU928158_2_3899 or CU928158_2_929

328. spermidine transport in via proton antiport (rxn05652_c0)
   Spermidine [cytosol] + H+ [extracellular space] → H+ [cytosol] + Spermidine [extracellular space]

329. nonpolar-amino-acid-transporting ATPase (rxn05179_c0), EC 3.6.3.22
   H2O [cytosol] + ATP [cytosol] + L-Isoleucine [extracellular space] → Phosphate [cytosol] + H+ [cytosol] + ADP [cytosol] + L-Isoleucine [cytosol]
   Genes: CU928158_2_3257 or CU928158_2_3258 or CU928158_2_3259 or CU928158_2_3260 or CU928158_2_3261 or CU928158_2_3263

330. L-isoleucine transport in via sodium symport (rxn05241_c0)
   L-Isoleucine [extracellular space] + Na+ [extracellular space] ⇌ L-Isoleucine [cytosol] + Na+ [cytosol]
   Genes: CU928158_2_2129 or CU928158_2_2404 or CU928158_2_2493

331. Branched chain amino acid:H+ symporter (Isoleucine) (rxn05244_c0)
   L-Isoleucine [extracellular space] + H+ [extracellular space] ⇌ H+ [cytosol] + L-Isoleucine [cytosol]
   Genes: CU928158_2_2129 or CU928158_2_2404 or CU928158_2_2493

332. L-isoleucine transport in via proton antiport (vacuolar) (rxn13321_c0)
   L-Isoleucine [cytosol] + H+ [extracellular space] → H+ [cytosol] + L-Isoleucine [extracellular space]
   Genes: CU928158_2_2129 or CU928158_2_2404 or CU928158_2_2493

333. nonpolar-amino-acid-transporting ATPase (rxn05219_c0), EC 3.6.3.22
   H2O [cytosol] + ATP [cytosol] + L-Methionine [extracellular space] → Phosphate [cytosol] + H+ [cytosol] + ADP [cytosol] + L-Methionine [cytosol]
   Genes: CU928158_2_213 or CU928158_2_214 or CU928158_2_215

334. L-methionine transport out via proton antiport (rxn05615_c0)
   L-Methionine [cytosol] + H+ [extracellular space] → H+ [cytosol] + L-Methionine [extracellular space]
   Genes: CU928158_2_2129 or CU928158_2_2404 or CU928158_2_360 or CU928158_2_3965

335. L-methionine reversible transport via proton symport (rxn09672_c0)
   H+ [extracellular space] + L-Methionine [extracellular space] ⇌ H+ [cytosol] + L-Methionine [cytosol]
   Genes: CU928158_2_2129 or CU928158_2_2404 or CU928158_2_360 or CU928158_2_3965

336. ATP phosphohydrolase (polar-amino-acid-importing) (rxn05237_c0), EC 3.6.3.21
   H2O [cytosol] + ATP [cytosol] + L-Cysteine [extracellular space] → Phosphate [cytosol] + H+ [cytosol] + ADP [cytosol] + L-Cysteine [cytosol]
   Genes: CU928158_2_1096 or CU928158_2_2325 or CU928158_2_3092 or CU928158_2_794 or CU928158_2_886 or CU928158_2_954 or CU928158_2_955 or CU928158_2_961 or CU928158_2_962

337. L-cysteine export via ABC system (cytoplasm to periplasm) (rxn08280_c0)
   H2O [cytosol] + ATP [cytosol] + L-Cysteine [cytosol] → Phosphate [cytosol] + H+ [cytosol] + ADP [cytosol] + L-Cysteine [extracellular space]
   Genes: CU928158_2_1096 or CU928158_2_2325 or CU928158_2_3092 or CU928158_2_794 or CU928158_2_886 or CU928158_2_954 or CU928158_2_955 or CU928158_2_961 or CU928158_2_962

338. L-cysteine reversible transport via proton symport (rxn09690_c0)
   H+ [extracellular space] + L-Cysteine [extracellular space] ⇌ H+ [cytosol] + L-Cysteine [cytosol]
   Genes: CU928158_2_127 or CU928158_2_1452 or CU928158_2_2053 or CU928158_2_2054 or CU928158_2_2158 or CU928158_2_2404 or CU928158_2_2425 or CU928158_2_2492 or CU928158_2_2890 or CU928158_2_3086 or CU928158_2_3519 or CU928158_2_356 or CU928158_2_357 or CU928158_2_4037 or CU928158_2_650 or CU928158_2_699

339. L-asparagine transport in via proton symport (rxn05508_c0)
   H+ [extracellular space] + L-Asparagine [extracellular space] ⇌ H+ [cytosol] + L-Asparagine [cytosol]
   Genes: CU928158_2_127 or CU928158_2_1365 or CU928158_2_1452 or CU928158_2_2129 or CU928158_2_2404 or CU928158_2_2492 or CU928158_2_3519 or CU928158_2_380 or CU928158_2_3950 or CU928158_2_3962 or CU928158_2_4037 or CU928158_2_6

340. L-asparagine transport in via proton antiport (vacuolar) (rxn13229_c0)
   L-Asparagine [cytosol] + H+ [extracellular space] → H+ [cytosol] + L-Asparagine [extracellular space]
   Genes: CU928158_2_127 or CU928158_2_1365 or CU928158_2_1452 or CU928158_2_2129 or CU928158_2_2404 or CU928158_2_2492 or CU928158_2_3519 or CU928158_2_380 or CU928158_2_3950 or CU928158_2_3962 or CU928158_2_4037 or CU928158_2_6

341. L-asparagine transport via ABC system (periplasm) (rxn08160_c0), EC 3.6.3.21
   H2O [cytosol] + ATP [cytosol] + L-Asparagine [extracellular space] → Phosphate [cytosol] + H+ [cytosol] + ADP [cytosol] + L-Asparagine [cytosol]
   Genes: CU928158_2_1096 or CU928158_2_2322 or CU928158_2_2323 or CU928158_2_2324 or CU928158_2_2325 or CU928158_2_2672 or CU928158_2_3089 or CU928158_2_3092 or CU928158_2_794 or CU928158_2_886

342. calcium efflux  via ABC system (rxn05513_c0), EC 3.6.3.-, 3.6.3.8, 7.2.2.h
   H2O [cytosol] + ATP [cytosol] + Ca2+ [cytosol] → Phosphate [cytosol] + H+ [cytosol] + ADP [cytosol] + Ca2+ [extracellular space]
   Genes: CU928158_2_1114 or CU928158_2_2618

343. calcium transport in/out via proton antiporter (rxn05514_c0), EC 2.A.19.-.-
   2 H+ [extracellular space] + Ca2+ [cytosol] ⇌ 2 H+ [cytosol] + Ca2+ [extracellular space]
   Genes: CU928158_2_13 or CU928158_2_1646

344. calcium transport via ABC system (rxn10447_c0), EC 3.6.3.-
   H2O [cytosol] + ATP [cytosol] + Ca2+ [extracellular space] → Phosphate [cytosol] + H+ [cytosol] + ADP [cytosol] + Ca2+ [cytosol]
   Genes: CU928158_2_1114 or CU928158_2_2618

345. calcium / sodium antiporter (1:1) (rxn08188_c0)
   3 Na+ [extracellular space] + Ca2+ [cytosol] → 3 Na+ [cytosol] + Ca2+ [extracellular space]
   Genes: CU928158_2_13 or CU928158_2_1646

346. Cadmium-translocating P-type ATPase (rxn05516_c0), EC 3.6.3.3, 3.6.3.46, 3.A.3.-.-
   H2O [cytosol] + ATP [cytosol] + Cd2+ [cytosol] → Phosphate [cytosol] + H+ [cytosol] + ADP [cytosol] + Cd2+ [extracellular space]
   Genes: CU928158_2_3272 or CU928158_2_492

347. cadmium (Cd+2) transport out via proton antiport (periplasm) (rxn08196_c0)
   H+ [extracellular space] + Cd2+ [cytosol] ⇌ H+ [cytosol] + Cd2+ [extracellular space]
   Genes: CU928158_2_2053 or CU928158_2_2054 or CU928158_2_2405 or CU928158_2_2837 or CU928158_2_3086 or CU928158_2_650

348. cadmium transport in via ABC system (rxn10453_c0)
   H2O [cytosol] + ATP [cytosol] + Cd2+ [extracellular space] → Phosphate [cytosol] + H+ [cytosol] + ADP [cytosol] + Cd2+ [cytosol]
   Genes: CU928158_2_3272 or CU928158_2_492

349. Copper-transporting ATPase (rxn05528_c0), EC 3.6.3.-, 3.6.3.4, 3.A.3.-.-
   H2O [cytosol] + ATP [cytosol] + Cu2+ [cytosol] → Phosphate [cytosol] + H+ [cytosol] + ADP [cytosol] + Cu2+ [extracellular space]
   Genes: CU928158_2_492

350. copper transport out via proton antiport (rxn08275_c0)
   H+ [extracellular space] + Cu2+ [cytosol] ⇌ H+ [cytosol] + Cu2+ [extracellular space]
   Genes: CU928158_2_2053 or CU928158_2_2054 or CU928158_2_2129 or CU928158_2_2405 or CU928158_2_2406 or CU928158_2_2407 or CU928158_2_650

351. Copper transport via ABC system (rxn10481_c0)
   H2O [cytosol] + ATP [cytosol] + Cu2+ [extracellular space] → Phosphate [cytosol] + H+ [cytosol] + ADP [cytosol] + Cu2+ [cytosol]
   Genes: CU928158_2_492

352. melibiose transport in via symport (rxn05612_c0)
   H+ [extracellular space] + Melibiose [extracellular space] ⇌ H+ [cytosol] + Melibiose [cytosol]
   Genes: CU928158_2_1457

353. melibiose transport in via antiport (periplasm) (rxn08907_c0)
   H+ [extracellular space] + Melibiose [cytosol] → H+ [cytosol] + Melibiose [extracellular space]
   Genes: CU928158_2_1457

354. melibiose galactohydrolase (rxn00817_c0), EC 3.2.1.22
   H2O + Melibiose → D-Glucose + Galactose  (cytosol)

355. nitrite transport in via proton symport, reversible (rxn05625_c0)
   H+ [extracellular space] + Nitrite [extracellular space] ⇌ H+ [cytosol] + Nitrite [cytosol]
   Genes: CU928158_2_1638

356. nitrite transport out via proton antiport (rxn05626_c0)
   Nitrite [cytosol] + H+ [extracellular space] → H+ [cytosol] + Nitrite [extracellular space]
   Genes: CU928158_2_1638

357. methylene tetrahydrofolate reductase (bifurcating) (rxn90071_c0)
   2 NAD + 5-Methyltetrahydrofolate + 2 Reducedferredoxin ⇌ 2 NADH + 5-10-Methylenetetrahydrofolate + 2 Oxidizedferredoxin  (cytosol)

358. carbon-monoxide,water:ferredoxin oxidoreductase (rxn07189_c0), EC 1.2.7.4
   H2O + 2 Oxidizedferredoxin + CO ⇌ 3 H+ + CO2 + 2 Reducedferredoxin  (cytosol)